Path2Models BMID000000142105: Amino sugar and nucleotide sugar metabolism
Organism: Acidovorax sp. KKS102
21 reactions and 19 genes.
The model assigns no subsystems; reactions are grouped by the KEGG pathway of their KEGG reaction, so a group may be only a fragment of its pathway. Arrows are two-way because the pipeline did not curate directions.

reaction | equation | compartment | EC | gene rule | PMID
MNXR37123_i: UTP:alpha-D-glucose-1-phosphate uridylyltransferase | H(+) + diphosphate(3-) + UDP-D-glucose(2-) ⇌ H(+) + UTP (3-) + alpha-D-glucose 1-phosphate(2-) | intracellular | 2.7.7.9 | C380_18390 | -
MNXR5200_i: UTP:N-acetyl-alpha-D-glucosamine-1-phosphate uridylyltransferase | H(+) + diphosphate(3-) + UDP-N-acetyl-alpha-D-glucosamine(2-) ⇌ H(+) + UTP (3-) + N-acetyl-alpha-D-glucosamine 1-phosphate(2-) | intracellular | 2.7.7.23 | C380_20250 | -
MNXR2417_i: Acetyl-CoA:D-glucosamine-1-phosphate N-acetyltransferase | H(+) + CoA + N-acetyl-alpha-D-glucosamine 1-phosphate(2-) ⇌ acetyl-CoA(4-) + alpha-D-glucosamine 1-phosphate(1-) | intracellular | 2.3.1.157 | C380_20250 | -
MNXR57324_i: acetyl-CoA:UDP-2-acetamido-3-amino-2,3-dideoxy-alpha-D-glucuronate 3-N-acetyltransferase | H(+) + CoA + UDP-2,3-diacetamido-2,3-dideoxy-alpha-D-glucuronate ⇌ acetyl-CoA(4-) + UDP-2-acetamido-3-amino-2,3-dideoxy-alpha-D-glucuronate | intracellular | 2.3.1.201, 2.3.1.- | C380_07380 | -
MNXR61391_i: UDP-2-acetamido-3-amino-2,3-dideoxy-alpha-D-glucuronate:2-oxoglutarate aminotransferase | 2-oxoglutarate + UDP-2-acetamido-3-amino-2,3-dideoxy-alpha-D-glucuronate ⇌ UDP-2-acetamido-2-deoxy-alpha-D-ribo-hex-3-uluronate + L-glutamate | intracellular | 2.6.1.-, 2.6.1.98 | C380_07375 | -
MNXR61390_i: UDP-N-acetyl-2-amino-2-deoxy-alpha-D-glucuronate:NAD+ 3-oxidoreductase | H(+) + NADH(2-) + UDP-2-acetamido-2-deoxy-alpha-D-ribo-hex-3-uluronate ⇌ UDP-N-2-acetamido-2-deoxy-alpha-D-glucuronate + NAD(+) | intracellular | 1.1.1.-, 1.1.1.335 | C380_07385 | -
MNXR60312_i: R06894 | H2O + 2 NAD(+) + UDP-N-acetyl-alpha-D-galactosamine ⇌ 2 H(+) + H(+) + 2 NADH(2-) + UDP-N-2-acetamido-2-deoxy-alpha-D-glucuronate | intracellular | 1.1.1.- | C380_07390 | -
MNXR56251_i: UDP-N-acetylmuramate:NADP+ oxidoreductase | H(+) + NADH(2-) + UDP-N-acetyl-3-O-(1-carboxylatovinyl)-alpha-D-glucosamine ⇌ UDP-N-acetyl-alpha-D-muramate + NAD(+) | intracellular | 1.1.1.158 | C380_13805 | -
MNXR55988_i: UDP-N-acetylmuramate:NADP+ oxidoreductase | H(+) + UDP-N-acetyl-3-O-(1-carboxylatovinyl)-alpha-D-glucosamine + NADPH ⇌ NADP(+) + UDP-N-acetyl-alpha-D-muramate | intracellular | 1.1.1.158 | C380_13805 | -
MNXR37162_i: L-glutamine:D-fructose-6-phosphate isomerase (deaminating) | L-glutamine zwitterion + beta-D-fructofuranose 6-phosphate(2-) ⇌ 2-ammonio-2-deoxy-D-glucopyranose 6-phosphate(1-) + L-glutamate | intracellular | 2.6.1.16 | C380_20230 or C380_11165 | -
MNXR4183_i: D-Glucosamine 1-phosphate 1,6-phosphomutase | alpha-D-glucosamine 1-phosphate(1-) ⇌ 2-ammonio-2-deoxy-D-glucopyranose 6-phosphate(1-) | intracellular | 5.4.2.10, 5.4.2.2 | C380_09225 | -
MNXR37125_i: D-glucosamine-6-phosphate aminohydrolase (ketol isomerizing) | H2O + 2-ammonio-2-deoxy-D-glucopyranose 6-phosphate(1-) ⇌ NH4(+) + beta-D-fructofuranose 6-phosphate(2-) | intracellular | 3.5.99.6 | C380_11165 or C380_20230 | -
MNXR35757_i: alpha-D-Glucose 6-phosphate ketol-isomerase | beta-D-fructofuranose 6-phosphate(2-) ⇌ alpha-D-glucose 6-phosphate(2-) | intracellular | 5.3.1.9 | C380_04070 | -
MNXR14890_i: ATP:alpha-D-glucose 6-phosphotransferase | H(+) + alpha-D-glucose 6-phosphate(2-) + ADP ⇌ ATP + alpha-D-glucose | intracellular | 2.7.1.1, 2.7.1.2 | C380_04055 | -
MNXR14977_i: Polyphosphate:D-glucose 6-phosphotransferase | an oligophosphate + alpha-D-glucose ⇌ an oligophosphate + alpha-D-glucose 6-phosphate(2-) | intracellular | 2.7.1.63 | C380_04055 | -
MNXR35952_i: ATP:D-fructose 6-phosphotransferase | H(+) + ADP + beta-D-fructofuranose 6-phosphate(2-) ⇌ beta-D-fructofuranose + ATP | intracellular | 2.7.1.1, 2.7.1.4 | C380_08960 or C380_20410 | -
MNXR2783_i: GDP-mannose 4,6-hydro-lyase (GDP-4-dehydro-6-deoxy-D-mannose-forming) | H2O + GDP-4-dehydro-6-deoxy-alpha-D-mannose(2-) ⇌ GDP-alpha-D-mannose | intracellular | 4.2.1.47 | C380_03135 | -
MNXR55998_i: UDP-glucose 4-epimerase | UDP-D-glucose(2-) ⇌ UDP-alpha-D-galactose | intracellular | 5.1.3.2 | C380_17780 | -
MNXR55980_i: Phosphoenolpyruvate:UDP-N-acetyl-D-glucosamine 1-carboxyvinyl-transferase | UDP-N-acetyl-alpha-D-glucosamine(2-) + phosphoenolpyruvate ⇌ UDP-N-acetyl-3-O-(1-carboxylatovinyl)-alpha-D-glucosamine + phosphate | intracellular | 2.5.1.7 | C380_04385 | -
MNXR5635_i: chitobiose N-acetylglucosaminohydrolase | N,N'-diacetylchitobiose + H2O ⇌ 2 N-acetyl-D-glucosamine | intracellular | 3.2.1.52 | C380_07280 | -
MNXR18951_i: 2,3-diacetamido-2,3-dideoxy-alpha-D-glucuronate 2-epimerase | UDP-2,3-diacetamido-2,3-dideoxy-alpha-D-glucuronate ⇌ UDP-2,3-diacetamido-2,3-dideoxy-alpha-D-mannuronate | intracellular | 5.1.3.23 | C380_07320 | -

Genes: C380_04070, C380_04055, C380_18390, C380_08960, C380_20410, C380_03135, C380_17780, C380_20230, C380_11165, C380_20250, C380_09225, C380_04385, C380_13805, C380_07280, C380_07390, C380_07385, C380_07375, C380_07380, C380_07320